Glyoxylate and dicarboxylate metabolism in Centipeda flueggei ATCC 43531
Subsystem of 638302.3 (emmamglass/ProbioticsAndWomensHealth), a genome-scale metabolic model of Centipeda flueggei ATCC 43531. It holds 12 reactions and 14 genes.
The model file names no subsystems; reactions are grouped by the subsystem or pathway that their identifiers have in BiGG, VMH, KEGG or MetaCyc, so a group may be only a fragment of its pathway.
Gene identifiers with a prefix, such as sele:ADJ74_01665, appear to be sequence matches in KEGG and can belong to other species.

- Tartrate -> H2O + Oxaloacetate in the cytosol. (R,R)-Tartrate Hydro-Lyase (Oxaloacetate-Forming) (EC 4.2.1.32), encoded by sele:ADJ74_01665 or selo:AXE86_08620.
- Ethylmalonyl-CoA <-> (2R)-ethylmalonyl-CoA in the cytosol. (2S)-ethylmalonyl-CoA epimerase (EC 5.1.99.1), encoded by sele:ADJ74_02490.
- NAD + Tartrate <-> Oxaloglycolate + NADH + H+ in the cytosol. tartrate dehydrogenase (EC 1.1.1.93), encoded by selo:AXE86_11670.
- meso-Tartrate + NAD <-> NADH + H+ + Oxaloglycolate in the cytosol. meso-Tartaric acid:NAD+ oxidoreductase (EC 1.1.1.93), encoded by selo:AXE86_11670.
- 4-Hydroxy-2-oxoglutarate <-> Pyruvate + Glyoxalate in the cytosol. 2-Keto-4-Hydroxyglutaric Aldolase (EC 4.1.3.16, 4.1.3.42), encoded by selt:BCS37_10070 or meg:DKB62_08115.
- NADP + Glycolate <-> NADPH + Glyoxalate + H+ in the cytosol. Glyoxylate Reductase (Nadp+) (EC 1.1.1.26, 1.1.1.79), encoded by plap:EAO79_03370.
- NAD + Glycolate <-> NADH + Glyoxalate + H+ in the cytosol. Glycolate dehydrogenase (NAD) (EC 1.1.1.26, 1.1.1.29, 1.1.99.14), encoded by selt:BCS37_00475.
- Oxalate + H+ -> CO2 + Formate in the cytosol. Oxalate Decarboxylase (EC 4.1.1.2), encoded by apra:G3A50_15150.
- Formate + NAD -> NADH + CO2 in the cytosol. Nad+ Oxidoreductase (EC 1.17.1.9, 1.2.1.2), encoded by sele:ADJ74_05800 or sele:ADJ74_05805 or selo:AXE86_03750.
- 2-Phosphoglycolate + H2O -> Glycolate + Phosphate in the cytosol. Phosphoglycolate Phosphatase, Glyoxysomal (EC 3.1.3.18), encoded by selt:BCS37_05660.
- 2 H2O2 -> 2 H2O + O2 in the cytosol. CAT (EC 1.11.1.21, 1.11.1.6), encoded by rsa:RSal33209_0845.
- NAD + Glycine + Tetrahydrofolate <-> NADH + CO2 + NH3 + 5-10-Methylenetetrahydrofolate in the cytosol. glycine synthase (EC 1.4.4.2, 1.8.1.4, 2.1.2.10), no gene assigned.